One subsystem of comModel (ruirnunes/MicrobialCommunity), a genome-scale metabolic model of an organism or community that the file does not name: 24 reactions and 18 genes.
The model file names no subsystems; reactions are grouped by the subsystem or pathway that their identifiers have in BiGG, VMH, KEGG or MetaCyc, so a group may be only a fragment of its pathway.

reaction | equation | compartment | EC | gene rule | PMID
GTP + H2O => Formamidopyrimidine nucleoside triphosphate | GTP + H2O → Formamidopyrimidine nucleoside triphosphate | cytoplasmic | - | Atc_2155_acaldus | -
Formamidopyrimidine nucleoside triphosphate + H2O => 2,5-Diaminopyrimidine nucleoside triphosphate + Formate | Formamidopyrimidine nucleoside triphosphate + H2O → 2,5-Diaminopyrimidine nucleoside triphosphate + Formate | cytoplasmic | - | Atc_2155_acaldus | -
2,5-Diaminopyrimidine nucleoside triphosphate => 2,5-Diamino-6-(5'-triphosphoryl-3',4'-trihydroxy-2'-oxopentyl)-amino-4-oxopyrimidine | 2,5-Diaminopyrimidine nucleoside triphosphate → 2,5-Diamino-6-(5'-triphosphoryl-3',4'-trihydroxy-2'-oxopentyl)-amino-4-oxopyrimidine | cytoplasmic | - | Atc_2155_acaldus | -
2,5-Diamino-6-(5'-triphosphoryl-3',4'-trihydroxy-2'-oxopentyl)-amino-4-oxopyrimidine => 7,8-Dihydroneopterin 3'-triphosphate + H2O | 2,5-Diamino-6-(5'-triphosphoryl-3',4'-trihydroxy-2'-oxopentyl)-amino-4-oxopyrimidine → H2O + 7,8-Dihydroneopterin 3'-triphosphate | cytoplasmic | - | Atc_2155_acaldus | -
7,8-Dihydroneopterin 3'-triphosphate + 3 H2O => 7,8-Dihydroneopterin + 3 Orthophosphate | 3 H2O + 7,8-Dihydroneopterin 3'-triphosphate → 3 Orthophosphate + 7,8-Dihydroneopterin | cytoplasmic | - | Atc_2185_acaldus | -
7,8-Dihydroneopterin => Glycolaldehyde + 6-(Hydroxymethyl)-7,8-dihydropterin | 7,8-Dihydroneopterin → Glycolaldehyde + 6-(Hydroxymethyl)-7,8-dihydropterin | cytoplasmic | - | Atc_2776_acaldus or Atc_1511_acaldus | -
ATP + 6-(Hydroxymethyl)-7,8-dihydropterin => AMP + 6-Hydroxymethyl-7,8-dihydropterin diphosphate | ATP + 6-(Hydroxymethyl)-7,8-dihydropterin → AMP + 6-Hydroxymethyl-7,8-dihydropterin diphosphate | cytoplasmic | - | Atc_1511_acaldus | -
6-Hydroxymethyl-7,8-dihydropterin diphosphate + 4-Aminobenzoate => Diphosphate + Dihydropteroate | 6-Hydroxymethyl-7,8-dihydropterin diphosphate + 4-Aminobenzoate → Diphosphate + Dihydropteroate | cytoplasmic | - | Atc_2533_acaldus | -
ATP + Dihydropteroate + L-Glutamate => ADP + Orthophosphate + Dihydrofolate | Dihydropteroate + ATP + L-Glutamate → ADP + Orthophosphate + Dihydrofolate | cytoplasmic | - | Atc_2169_acaldus or Atc_2169_acaldus | -
6-(Hydroxymethyl)-7,8-dihydropterin + 4-Aminobenzoate => Dihydropteroate + H2O | 4-Aminobenzoate + 6-(Hydroxymethyl)-7,8-dihydropterin → Dihydropteroate + H2O | cytoplasmic | - | Atc_2533_acaldus | -
Chorismate + L-Glutamine <=> 4-Amino-4-deoxychorismate + L-Glutamate | L-Glutamine + Chorismate ⇌ 4-Amino-4-deoxychorismate + L-Glutamate | cytoplasmic | - | Atc_0080_acaldus or Atc_2254_acaldus | -
4-Amino-4-deoxychorismate => 4-Aminobenzoate + Pyruvate | 4-Amino-4-deoxychorismate → 4-Aminobenzoate + Pyruvate | cytoplasmic | - | Atc_1019_acaldus | -
GTP + H2O => Formamidopyrimidine nucleoside triphosphate | GTP + H2O → Formamidopyrimidine nucleoside triphosphate | cytoplasmic | - | Afer_1912_aferrooxidans | -
Formamidopyrimidine nucleoside triphosphate + H2O => 2,5-Diaminopyrimidine nucleoside triphosphate + Formate | Formamidopyrimidine nucleoside triphosphate + H2O → 2,5-Diaminopyrimidine nucleoside triphosphate + Formate | cytoplasmic | - | Afer_1912_aferrooxidans | -
2,5-Diaminopyrimidine nucleoside triphosphate => 2,5-Diamino-6-(5'-triphosphoryl-3',4'-trihydroxy-2'-oxopentyl)-amino-4-oxopyrimidine | 2,5-Diaminopyrimidine nucleoside triphosphate → 2,5-Diamino-6-(5'-triphosphoryl-3',4'-trihydroxy-2'-oxopentyl)-amino-4-oxopyrimidine | cytoplasmic | - | Afer_1912_aferrooxidans | -
2,5-Diamino-6-(5'-triphosphoryl-3',4'-trihydroxy-2'-oxopentyl)-amino-4-oxopyrimidine => 7,8-Dihydroneopterin 3'-triphosphate + H2O | 2,5-Diamino-6-(5'-triphosphoryl-3',4'-trihydroxy-2'-oxopentyl)-amino-4-oxopyrimidine → H2O + 7,8-Dihydroneopterin 3'-triphosphate | cytoplasmic | - | Afer_1912_aferrooxidans | -
7,8-Dihydroneopterin 3'-triphosphate + 3 H2O => 7,8-Dihydroneopterin + 3 Orthophosphate | 3 H2O + 7,8-Dihydroneopterin 3'-triphosphate → 3 Orthophosphate + 7,8-Dihydroneopterin | cytoplasmic | - | Afer_0524_aferrooxidans | -
7,8-Dihydroneopterin => Glycolaldehyde + 6-(Hydroxymethyl)-7,8-dihydropterin | 7,8-Dihydroneopterin → Glycolaldehyde + 6-(Hydroxymethyl)-7,8-dihydropterin | cytoplasmic | - | Afer_1910_aferrooxidans | -
ATP + 6-(Hydroxymethyl)-7,8-dihydropterin => AMP + 6-Hydroxymethyl-7,8-dihydropterin diphosphate | ATP + 6-(Hydroxymethyl)-7,8-dihydropterin → AMP + 6-Hydroxymethyl-7,8-dihydropterin diphosphate | cytoplasmic | - | Afer_1909_aferrooxidans | -
6-Hydroxymethyl-7,8-dihydropterin diphosphate + 4-Aminobenzoate => Diphosphate + Dihydropteroate | 6-Hydroxymethyl-7,8-dihydropterin diphosphate + 4-Aminobenzoate → Diphosphate + Dihydropteroate | cytoplasmic | - | Afer_1304_aferrooxidans or Afer_1911_aferrooxidans | -
ATP + Dihydropteroate + L-Glutamate => ADP + Orthophosphate + Dihydrofolate | Dihydropteroate + ATP + L-Glutamate → ADP + Orthophosphate + Dihydrofolate | cytoplasmic | - | Afer_0764_aferrooxidans or Afer_0764_aferrooxidans | -
6-(Hydroxymethyl)-7,8-dihydropterin + 4-Aminobenzoate => Dihydropteroate + H2O | 4-Aminobenzoate + 6-(Hydroxymethyl)-7,8-dihydropterin → Dihydropteroate + H2O | cytoplasmic | - | Afer_1911_aferrooxidans or Afer_1304_aferrooxidans | -
Chorismate + L-Glutamine <=> 4-Amino-4-deoxychorismate + L-Glutamate | L-Glutamine + Chorismate ⇌ 4-Amino-4-deoxychorismate + L-Glutamate | cytoplasmic | - | Afer_1103_aferrooxidans | -
4-Amino-4-deoxychorismate => 4-Aminobenzoate + Pyruvate | 4-Amino-4-deoxychorismate → 4-Aminobenzoate + Pyruvate | cytoplasmic | - | Afer_1537_aferrooxidans | -

Subsystem: Folate biosynthesis